One subsystem of Model Exported from COBRA Toolbox (emilpaulitz/PCM), a genome-scale metabolic model of an organism or community that the file does not name: 6 reactions and 2 genes.

1. L-aspartate:oxygen oxidoreductase, EC 1.4.3.16
   O2, oxygen + Aspartate + 1.56224 prot_G01363 → Hydrogen peroxide + iminoaspartate  (chloroplast)
   Genes: ATTanz_1_5G22510
   Rhea 25876, 25877; KEGG R00481; MetaNetX MNXR198894

2. Quinolinate synthase, EC 2.5.1.72
   glycerone phosphate + iminoaspartate + 22.9385 prot_G01528 → 2 H2O, water + Orthophosphate + H+, proton + quinolinate  (chloroplast)
   Genes: ATTanz_1_5G50130
   Rhea 25888, 25889; KEGG R04292; MetaNetX MNXR195550

3. deamido-NAD+:L-glutamine amido-ligase (AMP-forming), EC 6.3.5.1
   H2O, water + Adenosine 5-triphosphate + Glutamine + Deamino-NAD+ + 0.447034 prot_standard → Adenosine 5-monophosphate + Diphosphate, Pyrophosphate + Glutamate + H+, proton + NAD+  (chloroplast)
   Rhea 24384, 24385; KEGG R00257; MetaNetX MNXR190938
   Note: Evidence and GPR from Uniprot or BRENDA

4. quinolinic acid phosphoribosyltransferase, EC 2.4.2.19
   2 H+, proton + quinolinate + 5-Phosphoribosyl 1-pyrophosphate + 0.447034 prot_standard → Diphosphate, Pyrophosphate + CO2, carbon dioxide + Nicotinic acid ribonucleotide  (chloroplast)
   Rhea 12733, 12734; KEGG R03348; MetaNetX MNXR188515

5. ATP:nicotinamide-nucleotide adenylyltransferase, EC 2.7.7.1, 2.7.7.18
   Adenosine 5-triphosphate + H+, proton + Nicotinic acid ribonucleotide + 0.447034 prot_standard → Diphosphate, Pyrophosphate + Deamino-NAD+  (chloroplast)
   Rhea 22860, 22861; KEGG R03005; MetaNetX MNXR188513
   Note: Evidence and GPR from Uniprot or BRENDA

6. deamido-NAD+:ammonia ligase (AMP-forming), EC 6.3.1.5, 6.3.5.1
   Adenosine 5-triphosphate + Deamino-NAD+ + Ammonia + 0.447034 prot_standard → Adenosine 5-monophosphate + Diphosphate, Pyrophosphate + H+, proton + NAD+  (chloroplast)
   Rhea 21188, 21189; KEGG R00189; MetaNetX MNXR188487
   Note: Evidence and GPR from Uniprot or BRENDA

Subsystem: MetaCyc:NAD de novo biosynthesis I